Reactions with no subsystem in Marinobacter aquaeolei (strain ATCC 700491 / DSM 11845 / VT8) (part 6 of 6)
Subsystem of Path2Models BMID000000141538, a genome-scale metabolic model of Marinobacter aquaeolei (strain ATCC 700491 / DSM 11845 / VT8). It holds 762 reactions and 523 genes.

628. RXN-14025
   UMP(2-) + H2O <-> uridine + phosphate  (intracellular)
   Genes: MetaCyc_GHYZ_1337_MONOMER

629. MNXR37391_i, EC 2.7.8.13
   ditrans,octacis-undecaprenyl phosphate + UDP-N-acetylmuramoyl-L-alanyl-γ-D-glutamyl-L-lysyl-D-alanine <-> N-acetylmuramoyl-L-alanyl-γ-D-glutamyl-L-lysyl- D-alanyl-diphosphoundecaprenol + UMP(2-)  (intracellular)
   Genes: MetaCyc_GHYZ_2506_MONOMER

630. MNXR62354_i, EC 2.4.1.227
   H(+) + N-acetylmuramoyl-L-alanyl-D-glutamyl-L-lysyl-D-alanine-diphosphoundecaprenyl-N-acetylglucosamine + UDP <-> N-acetylmuramoyl-L-alanyl-γ-D-glutamyl-L-lysyl- D-alanyl-diphosphoundecaprenol + UDP-N-acetyl-alpha-D-glucosamine(2-)  (intracellular)
   Genes: MetaCyc_GHYZ_2503_MONOMER

631. MNXR36198_i, EC 2.7.8.13
   UDP-N-acetylmuramoyl-L-alanyl-gamma-D-glutamyl-L-lysyl-D-alanyl-D-alanine(3-) + ditrans,octacis-undecaprenyl phosphate <-> undecaprenyldiphosphonato-N-acetylmuramoyl-L-alanyl-D-gamma-glutamyl-L-lysyl-D-alanyl-D-alanine + UMP(2-)  (intracellular)
   Genes: MetaCyc_GHYZ_2506_MONOMER

632. MNXR21181_i
   4 H2O + 2 a peptidoglycan dimer (mycobacteria) <-> H(+) + a peptidoglycan with L,D cross-links (mycobacteria) + 4 D-alanine zwitterion + ω, mono-trans,octa-cis-decaprenyl diphosphate  (intracellular)

633. MNXR61525_i, EC 2.4.1.129
   undecaprenyldiphosphonato-N-acetyl-(N-acetylglucosaminyl)muramoyl-L-alanyl-gamma-D-glutamyl-L-lysyl-D-alanyl-D-alanine + peptidoglycan <-> peptidoglycan + Undecaprenyl diphosphate  (intracellular)
   Genes: MetaCyc_GHYZ_683_MONOMER or MetaCyc_GHYZ_839_MONOMER or MetaCyc_GHYZ_2464_MONOMER or MetaCyc_GHYZ_2509_MONOMER

634. MNXR62355_i, EC 2.4.1.129
   H(+) + a peptidoglycan dimer (tetrapeptide) + Undecaprenyl diphosphate <-> 2 N-acetylmuramoyl-L-alanyl-D-isoglutaminyl-N-(β-D-asparaginyl)-L-lysyl-D-alanine-diphosphoundecaprenyl-N-acetylglucosamine  (intracellular)
   Genes: MetaCyc_GHYZ_683_MONOMER or MetaCyc_GHYZ_839_MONOMER or MetaCyc_GHYZ_2464_MONOMER or MetaCyc_GHYZ_2509_MONOMER

635. MNXR63920_i, EC 2.4.1.129
   H(+) + a peptidoglycan dimer (meso-diaminopimelate containing) + Undecaprenyl diphosphate <-> 2 N-acetylmuramoyl-L-alanyl-D-glutamyl-meso-2,6-diaminopimelyl-D-alanyl-D-alanine-diphosphoundecaprenyl-N-acetylglucosamine  (intracellular)
   Genes: MetaCyc_GHYZ_683_MONOMER or MetaCyc_GHYZ_839_MONOMER or MetaCyc_GHYZ_2464_MONOMER or MetaCyc_GHYZ_2509_MONOMER

636. MNXR62026_i, EC 2.1.2.9
   (6S)-5,6,7,8-tetrahydrofolate + N-formylmethionyl-tRNA(fMet) <-> 10-formyltetrahydrofolate(2-) + L-methionyl-tRNA(fMet)  (intracellular)
   Genes: MetaCyc_GHYZ_43_MONOMER

637. MNXR63919_i
   3-trans,5-cis-tetradecadienoyl-CoA <-> 2-trans,5-cis-tetradecadienoyl-CoA  (intracellular)

638. MNXR24269_i
   H2O + 2-trans,5-cis-tetradecadienoyl-CoA <-> 3-hydroxy-5-cis-tetradecenoyl-CoA  (intracellular)
   Genes: MetaCyc_GHYZ_1485_MONOMER or MetaCyc_GHYZ_2172_MONOMER or MetaCyc_GHYZ_2178_MONOMER or MetaCyc_GHYZ_2216_MONOMER or MetaCyc_GHYZ_2865_MONOMER or MetaCyc_GHYZ_3714_MONOMER or MetaCyc_GHYZ_3905_MONOMER

639. MNXR63669_i, EC 2.4.1.25
   limit dextrin <-> a limit dextrin with short branches  (intracellular)
   Genes: MetaCyc_GHYZ_1461_MONOMER

640. MNXR19762_i, EC 3.2.1.33
   beta-D-glucose + a debranched limit dextrin <-> a limit dextrin with short branches + H2O  (intracellular)

641. MNXR62606_i, EC 3.1.1.29
   H2O + Asn-tRNA(Asn) <-> 2 H(+) + L-asparagine zwitterion + tRNA(Asn)  (intracellular)
   Genes: MetaCyc_GHYZ_2416_MONOMER

642. MNXR61873_i, EC 3.1.1.29
   H2O + N-substituted aminoacyl-tRNA <-> an N-substituted amino acid + polynucleotide  (intracellular)
   Genes: MetaCyc_GHYZ_2416_MONOMER

643. MNXR63853_i
   polynucleotide <-> tRNA containing 5,6-dihydrouridine  (intracellular)
   Genes: MetaCyc_GHYZ_1960_MONOMER

644. MNXR20621_i, EC 1.11.1.7
   2 H2O + 2 a phenoxyl radical of a phenolic donor <-> a phenolic donor + hydrogen peroxide  (intracellular)
   Genes: MetaCyc_GHYZ_256_MONOMER or MetaCyc_GHYZ_383_MONOMER or MetaCyc_GHYZ_1440_MONOMER

645. MNXR24216_i, EC 3.2.2.20
   3-methyladenine + a DNA containing a purinic site <-> a DNA with alkylated adenine + H2O  (intracellular)
   Genes: MetaCyc_GHYZ_155_MONOMER

646. MNXR24190_i, EC 6.5.1.-
   a 3' half-tRNA molecule with a hydroxyl on its 5' end <-> a ligated tRNA  (intracellular)
   Genes: MetaCyc_GHYZ_2211_MONOMER

647. Formyl-L-methionyl peptide amidohydrolase, EC 3.5.1.88
   H2O + formyl-L-methionyl peptide <-> H(+) + formate + methionyl peptide  (intracellular)
   Genes: MetaCyc_GHYZ_44_MONOMER

648. glycinamide ribonucleotide transformylase, EC 2.1.2.-
   H(+) + N(2)-formyl-N(1)-(5-phospho-D-ribosyl)glycinamide(2-) + ADP + phosphate <-> ATP + formate + N(1)-(5-phospho-D-ribosyl)glycinamide(1-)  (intracellular)
   Genes: MetaCyc_GHYZ_964_MONOMER

649. GTP 7,8-8,9-dihydrolase, EC 3.5.4.16
   H2O + GTP <-> H(+) + formate + 7,8-dihydroneopterin 3'-triphosphate(4-)  (intracellular)
   Genes: MetaCyc_GHYZ_3844_MONOMER

650. MNXR63859_i, EC 3.1.11.5
   double-stranded DNA <-> a 5'-phosphooligonucleotide  (intracellular)
   Genes: MetaCyc_GHYZ_11_MONOMER or MetaCyc_GHYZ_12_MONOMER or MetaCyc_GHYZ_10_MONOMER

651. MNXR49336_i, EC 5.2.1.8
   peptidylproline (ω = 180) <-> peptidylproline (ω = 0)  (intracellular)
   Genes: MetaCyc_GHYZ_878_MONOMER or MetaCyc_GHYZ_1504_MONOMER or MetaCyc_GHYZ_1872_MONOMER or MetaCyc_GHYZ_1886_MONOMER or MetaCyc_GHYZ_2372_MONOMER or MetaCyc_GHYZ_2942_MONOMER or MetaCyc_GHYZ_3021_MONOMER or MetaCyc_GHYZ_3141_MONOMER

652. ATP:protein phosphotransferase, EC 2.7.1.13, 2.7.11.1, 2.7.11.10, 2.7.11.11, 2.7.11.12, 2.7.11.13, 2.7.11.17, 2.7.11.21, 2.7.11.22, 2.7.11.24, 2.7.11.25, 2.7.11.30, 2.7.11.8, 2.7.11.9, 2.7.12.1, 2.7.12.2
   ATP + protein polypeptide chain <-> a phosphoprotein + ADP  (intracellular)
   Genes: MetaCyc_GHYZ_183_MONOMER or MetaCyc_GHYZ_1409_MONOMER or MetaCyc_GHYZ_2819_MONOMER or MetaCyc_GHYZ_3115_MONOMER

653. MNXR20312_i
   a protein with oxidized disulfide bonds <-> a protein with reduced sulfide groups  (intracellular)
   Genes: MetaCyc_GHYZ_3072_MONOMER

654. MNXR61653_i, EC 3.1.26.11
   H2O + a tRNA precursor <-> mature tRNA + a single-stranded oligoribonucleotide  (intracellular)
   Genes: MetaCyc_GHYZ_2217_MONOMER

655. MNXR14470_i, EC 3.2.1.-, 3.2.1.20, 3.2.1.3
   H2O + nigerose <-> 2 alpha-D-glucose  (intracellular)
   Genes: MetaCyc_GHYZ_1462_MONOMER

656. MNXR63885_i, EC 2.4.1.1
   phosphate + alpha-D-glucose <-> alpha-D-glucose 1-phosphate(2-) + alpha-D-glucose  (intracellular)
   Genes: MetaCyc_GHYZ_1458_MONOMER or MetaCyc_GHYZ_1466_MONOMER

657. MNXR61972_i, EC 2.4.1.21
   ADP + alpha-D-glucose <-> ADP-D-glucose + alpha-D-glucose  (intracellular)
   Genes: MetaCyc_GHYZ_1465_MONOMER

658. MNXR22483_i, EC 2.4.1.25
   a long-linear glucan + alpha-D-glucose <-> a short glucan  (intracellular)
   Genes: MetaCyc_GHYZ_1461_MONOMER

659. MNXR22480_i, EC 3.2.1.1
   H2O + a long-linear glucan <-> a short glucan  (intracellular)
   Genes: MetaCyc_GHYZ_2625_MONOMER or MetaCyc_GHYZ_2632_MONOMER or MetaCyc_GHYZ_2639_MONOMER

660. MNXR62566_i, EC 2.4.1.25
   linear maltodextrin + alpha-D-glucose <-> linear maltodextrin + beta-maltose  (intracellular)
   Genes: MetaCyc_GHYZ_1461_MONOMER

661. 1,4-alpha-D-Glucan:orthophosphate alpha-D-glucosyltransferase, EC 2.4.1.1
   linear maltodextrin + phosphate <-> linear maltodextrin + alpha-D-glucose 1-phosphate(2-)  (intracellular)
   Genes: MetaCyc_GHYZ_1458_MONOMER or MetaCyc_GHYZ_1466_MONOMER

662. MNXR63227_i, EC 3.2.1.68
   H2O + glycogen <-> linear maltodextrin  (intracellular)

663. MNXR61837_i, EC 5.4.99.15
   linear maltodextrin <-> a maltooligosyl-trehalose  (intracellular)

664. MNXR61690_i, EC 3.2.1.141
   alpha,alpha-trehalose + linear maltodextrin <-> a maltooligosyl-trehalose  (intracellular)
   Genes: MetaCyc_GHYZ_2625_MONOMER or MetaCyc_GHYZ_2632_MONOMER or MetaCyc_GHYZ_2639_MONOMER

665. MNXR62565_i, EC 3.2.1.-
   starch + H2O <-> D-glucopyranose + linear maltodextrin + beta-maltose  (intracellular)
   Genes: MetaCyc_GHYZ_2625_MONOMER or MetaCyc_GHYZ_2632_MONOMER or MetaCyc_GHYZ_2639_MONOMER

666. MNXR39730_i, EC 2.4.1.25
   beta-D-glucose + alpha-maltotetraose <-> alpha-maltotriose + beta-maltose  (intracellular)
   Genes: MetaCyc_GHYZ_1461_MONOMER

667. MNXR61672_i, EC 3.2.1.1
   starch + H2O <-> glucose + beta-maltose  (intracellular)
   Genes: MetaCyc_GHYZ_2625_MONOMER or MetaCyc_GHYZ_2632_MONOMER or MetaCyc_GHYZ_2639_MONOMER

668. MNXR39720_i, EC 3.2.1.20
   H2O + alpha-maltotriose <-> beta-maltose + alpha-D-glucose  (intracellular)

669. MNXR61734_i, EC 3.2.1.1, 3.2.1.98
   H2O + alpha-D-glucose <-> alpha-maltohexaose + alpha-D-glucose  (intracellular)
   Genes: MetaCyc_GHYZ_2625_MONOMER or MetaCyc_GHYZ_2632_MONOMER or MetaCyc_GHYZ_2639_MONOMER

670. MNXR61869_i, EC 3.2.1.1
   H2O + alpha-D-glucose <-> alpha-maltopentaose + alpha-D-glucose  (intracellular)
   Genes: MetaCyc_GHYZ_2625_MONOMER or MetaCyc_GHYZ_2632_MONOMER or MetaCyc_GHYZ_2639_MONOMER

671. MNXR61970_i, EC 2.4.1.18
   alpha-D-glucose <-> glycogen  (intracellular)
   Genes: MetaCyc_GHYZ_1464_MONOMER

672. MNXR61973_i, EC 2.4.1.1
   limit dextrin + alpha-D-glucose 1-phosphate(2-) <-> glycogen + phosphate  (intracellular)
   Genes: MetaCyc_GHYZ_1458_MONOMER or MetaCyc_GHYZ_1466_MONOMER

673. MNXR37145_i, EC 2.4.1.1
   alpha-maltotetraose + alpha-D-glucose 1-phosphate(2-) <-> glycogen + phosphate  (intracellular)
   Genes: MetaCyc_GHYZ_1458_MONOMER or MetaCyc_GHYZ_1466_MONOMER

674. MNXR39737_i, EC 2.4.1.1
   alpha-maltotriose + alpha-D-glucose 1-phosphate(2-) <-> alpha-maltotetraose + phosphate  (intracellular)
   Genes: MetaCyc_GHYZ_1458_MONOMER or MetaCyc_GHYZ_1466_MONOMER

675. MNXR63884_i, EC 3.2.1.33
   H2O + limit dextrin <-> alpha-maltotetraose + a debranched limit dextrin  (intracellular)

676. MNXR37839_i, EC 2.4.1.1
   alpha-D-glucose 1-phosphate(2-) <-> a debranched limit dextrin + phosphate  (intracellular)
   Genes: MetaCyc_GHYZ_1458_MONOMER or MetaCyc_GHYZ_1466_MONOMER

677. MNXR62592_i, EC 2.4.1.25
   alpha-maltotriose + glucan <-> D-glucopyranose + glucan  (intracellular)
   Genes: MetaCyc_GHYZ_1461_MONOMER

678. MNXR37629_i, EC 2.4.1.1
   a long-linear glucan + phosphate <-> a long-linear glucan + alpha-D-glucose 1-phosphate(2-)  (intracellular)
   Genes: MetaCyc_GHYZ_1458_MONOMER or MetaCyc_GHYZ_1466_MONOMER

679. MNXR37560_i, EC 2.4.1.1
   a linear malto-oligosaccharide + phosphate <-> a linear malto-oligosaccharide + alpha-D-glucose 1-phosphate(2-)  (intracellular)
   Genes: MetaCyc_GHYZ_1458_MONOMER or MetaCyc_GHYZ_1466_MONOMER

680. MNXR37313_i
   beta-D-glucose 1-phosphate(2-) <-> alpha-D-glucose 1-phosphate(2-)  (intracellular)

681. MNXR49662_i, EC 3.2.1.4
   cellodextrin <-> cellulose + H2O  (intracellular)
   Genes: MetaCyc_GHYZ_1462_MONOMER

682. MNXR9339_i, EC 3.1.3.73
   H2O + adenosylcobalamin 5'-phosphate <-> adenosylcobalamin + phosphate  (intracellular)
   Genes: MetaCyc_GHYZ_271_MONOMER

683. MNXR24194_i, EC 5.99.1.-
   a DNA segment <-> a DNA segment in reverse orientation  (intracellular)
   Genes: MetaCyc_GHYZ_2130_MONOMER

684. 3-cis-Dodecenoyl-CoA delta3-cis-delta2-trans-isomerase, EC 5.3.3.8
   trans-dodec-2-enoyl-CoA(4-) <-> cis-dodec-3-enoyl-CoA(4-)  (intracellular)
   Genes: MetaCyc_GHYZ_1171_MONOMER

685. MNXR62615_i, EC 5.3.3.8
   4 H(+) + a trans2,cis-5-dienoyl-CoA <-> a trans3,cis-5-dienoyl-CoA  (intracellular)
   Genes: MetaCyc_GHYZ_1171_MONOMER

686. MNXR63160_i, EC 3.4.11.2
   H2O + 4-hydroxy-2-nonenal-[Cys-Gly] conjugate <-> glycine + 4-hydroxy-2-nonenal-[L-Cys] conjugate  (intracellular)
   Genes: MetaCyc_GHYZ_2114_MONOMER

687. MNXR36124_i, EC 3.4.11.2
   S-alkyl-L-cysteine + glycine <-> a [Cys-Gly]-S-conjugate + H2O  (intracellular)
   Genes: MetaCyc_GHYZ_2114_MONOMER

688. MNXR20373_i, EC 2.7.1.6
   H(+) + alpha-D-galactose 1-phosphate(2-) + ADP <-> ATP + alpha-D-galactose  (intracellular)

689. MNXR8754_i, EC 5.1.3.3, 5.1.3.-
   beta-D-galactose <-> alpha-D-galactose  (intracellular)
   Genes: MetaCyc_GHYZ_1648_MONOMER

690. (2S)-2-Methylacyl-CoA 2-epimerase, EC 5.1.99.4
   (2R)-2-methylacyl-CoA <-> (2S)-2-methylacyl-CoA  (intracellular)
   Genes: MetaCyc_GHYZ_2083_MONOMER

691. beta-Lactamhydrolase, EC 3.5.2.6
   beta-lactam + H2O <-> a substituted β-amino acid  (intracellular)
   Genes: MetaCyc_GHYZ_98_MONOMER or MetaCyc_GHYZ_2421_MONOMER or MetaCyc_GHYZ_1104_MONOMER

692. MNXR48354_i, EC 5.4.99.12
   a tRNA pseudouridine38-40 <-> a tRNA uridine38-40  (intracellular)
   Genes: MetaCyc_GHYZ_1915_MONOMER

693. MNXR37961_i, EC 2.4.-.-
   H(+) + ADP + lipid A-core <-> ADP-L-glycero-beta-D-manno-heptose + galactosyl-(glucosyl)3-(heptosyl)3-Kdo2-lipid A-bisphosphate  (intracellular)

694. MNXR63881_i, EC 2.4.1.58
   H(+) + UDP + galactosyl-(glucosyl)3-(heptosyl)3-Kdo2-lipid A-bisphosphate <-> UDP-D-glucose(2-) + galactosyl-(glucosyl)2-(heptosyl)3-Kdo2-lipid A-bisphosphate  (intracellular)

695. MNXR63880_i, EC 2.4.1.73
   H(+) + UDP + galactosyl-(glucosyl)2-(heptosyl)3-Kdo2-lipid A-bisphosphate <-> UDP-D-glucose(2-) + galactosyl-glucosyl-(heptosyl)3-Kdo2-lipid A-bisphosphate  (intracellular)

696. MNXR63879_i, EC 2.4.1.44
   H(+) + UDP + galactosyl-glucosyl-(heptosyl)3-Kdo2-lipid A-bisphosphate <-> UDP-alpha-D-galactose + glucosyl-(heptosyl)3-Kdo2-lipid A-bisphosphate  (intracellular)

697. MNXR37957_i, EC 2.7.1.-
   H(+) + ADP + glucosyl-(heptosyl)3-Kdo2-lipid A-bisphosphate <-> ATP + glucosyl-(heptosyl)3-Kdo2-lipid A-phosphate  (intracellular)

698. MNXR37956_i, EC 2.4.-.-
   H(+) + ADP + glucosyl-(heptosyl)3-Kdo2-lipid A-phosphate <-> ADP-L-glycero-beta-D-manno-heptose + glucosyl-(heptosyl)2-Kdo2-lipid A-phosphate  (intracellular)
   Genes: MetaCyc_GHYZ_803_MONOMER

699. MNXR37955_i, EC 2.7.1.-
   H(+) + ADP + glucosyl-(heptosyl)2-Kdo2-lipid A-phosphate <-> ATP + glucosyl-(heptosyl)2-Kdo2-lipid A  (intracellular)

700. MNXR63878_i, EC 2.4.1.-
   H(+) + UDP + glucosyl-(heptosyl)2-Kdo2-lipid A <-> UDP-D-glucose(2-) + (heptosyl)2-Kdo2-lipid A  (intracellular)

701. MNXR37951_i, EC 2.-.-.-
   H(+) + ADP + (heptosyl)2-Kdo2-lipid A <-> ADP-L-glycero-beta-D-manno-heptose + heptosyl-Kdo2-lipid A  (intracellular)
   Genes: MetaCyc_GHYZ_803_MONOMER

702. MNXR37953_i, EC 2.4.-.-
   2 H(+) + ADP-L-glycero-beta-D-manno-heptose + Kdo2-lipid A(6-) <-> ADP + heptosyl-Kdo2-lipid A  (intracellular)

703. MNXR61838_i, EC 5.99.1.3
   ATP + double-stranded DNA <-> a negatively supercoiled DNA + ADP + phosphate  (intracellular)
   Genes: MetaCyc_GHYZ_1043_MONOMER or MetaCyc_GHYZ_5_MONOMER or MetaCyc_GHYZ_2853_MONOMER

704. MNXR20040_i, EC 5.99.1.2
   a negatively supercoiled DNA <-> a relaxed DNA  (intracellular)
   Genes: MetaCyc_GHYZ_2846_MONOMER or MetaCyc_GHYZ_1173_MONOMER or MetaCyc_GHYZ_2587_MONOMER or MetaCyc_GHYZ_4049_MONOMER

705. MNXR56429_i, EC 3.1.3.3
   H(+) + serine zwitterion + phosphate <-> H(+) + O-phosphonatooxyserine(2-) + H2O  (intracellular)
   Genes: MetaCyc_GHYZ_1613_MONOMER or MetaCyc_GHYZ_2845_MONOMER

706. MNXR24228_i, EC 3.5.1.28
   GlcNAc-1,6-anhMurNAc-L-Ala-γ-D-Glu-DAP-D-Ala + H2O <-> N-acetyl-β-D-glucosamine(anhydrous)-N-acetylmuramate + L-alanyl-gamma-D-glutamyl-meso-diaminopimelate-D-alanine  (intracellular)
   Genes: MetaCyc_GHYZ_973_MONOMER or MetaCyc_GHYZ_2831_MONOMER

707. MNXR20037_i, EC 5.3.3.14
   a cis-Δ3-decenoyl-[acp] <-> a trans-Δ2-decenoyl-[acp]  (intracellular)

708. MNXR9194_i, EC 5.4.99.29
   a 23S rRNA pseudouridine746 <-> a 23S rRNA uridine746  (intracellular)
   Genes: MetaCyc_GHYZ_3877_MONOMER

709. MNXR9199_i, EC 5.4.99.22
   a pseudouridine2605 in 23S rRNA <-> a 23S rRNA uridine2605  (intracellular)
   Genes: MetaCyc_GHYZ_3877_MONOMER

710. MNXR21744_i, EC 5.4.99.23
   a 23S rRNA pseudouridine1911/1915/1917 <-> a 23S rRNA uridine1911/1915/1917  (intracellular)
   Genes: MetaCyc_GHYZ_3877_MONOMER

711. MNXR9197_i, EC 5.4.99.20
   a 23S rRNA pseudouridine2457 <-> a 23S rRNA uridine2457  (intracellular)
   Genes: MetaCyc_GHYZ_3877_MONOMER

712. MNXR21745_i, EC 5.4.99.24
   a 23S rRNA pseudouridine955/2504/2580 <-> a 23S rRNA uridine955/2504/2580  (intracellular)
   Genes: MetaCyc_GHYZ_3877_MONOMER

713. MNXR9198_i, EC 5.4.99.21
   a 23S rRNA pseudouridine2604 <-> a uridine2604 in 23S rRNA  (intracellular)
   Genes: MetaCyc_GHYZ_3877_MONOMER

714. Adenosine 3',5'-bisphosphate 3'-phosphohydrolase, EC 3.1.3.7
   H2O + adenosine 3',5'-bisphosphate <-> AMP + phosphate  (intracellular)
   Genes: MetaCyc_GHYZ_2710_MONOMER

715. MNXR20822_i, EC 2.3.1.-
   a (R)-3-hydroxycerotoyl-[acp] <-> a trans-hexacos-2-enoyl-[acp] + H2O  (intracellular)

716. MNXR63871_i
   ADP + single-stranded DNA + phosphate <-> a supercoiled duplex DNA + ATP  (intracellular)
   Genes: MetaCyc_GHYZ_4100_MONOMER or MetaCyc_GHYZ_562_MONOMER or MetaCyc_GHYZ_643_MONOMER or MetaCyc_GHYZ_1468_MONOMER or MetaCyc_GHYZ_1617_MONOMER or MetaCyc_GHYZ_2432_MONOMER or MetaCyc_GHYZ_3717_MONOMER

717. MNXR19906_i, EC 3.4.21.88
   cleaved repressor LexA <-> repressor LexA  (intracellular)
   Genes: MetaCyc_GHYZ_2049_MONOMER

718. MNXR20028_i, EC 4.2.99.18
   a 3'-terminal unsaturated sugar + a 5'-phosphopolynucleotide <-> a DNA containing abasic site  (intracellular)
   Genes: MetaCyc_GHYZ_951_MONOMER

719. D-arabinose-5-phosphate aldose-ketose-isomerase, EC 5.3.1.13
   D-arabinose 5-phosphate <-> D-ribulose 5-phosphate(2-)  (intracellular)
   Genes: MetaCyc_GHYZ_2769_MONOMER

720. MNXR22478_i, EC 3.2.1.1
   starch + H2O <-> a large-branched glucan  (intracellular)
   Genes: MetaCyc_GHYZ_2625_MONOMER or MetaCyc_GHYZ_2632_MONOMER or MetaCyc_GHYZ_2639_MONOMER

721. MNXR62919_i, EC 3.1.3.27
   H2O + phosphatidylglycerophosphate (1-octadecenoyl(9Z), 2-palmitoyl) <-> phosphate + 1-18:1-2-16:0-phosphatidylglycerol  (intracellular)
   Genes: MetaCyc_GHYZ_862_MONOMER

722. MNXR24096_i, EC 1.14.13.105
   H(+) + 3-isopropenyl-6-oxoheptanoate <-> 7-hydroxy-4-isopropenyl-7-methyloxepan-2-one  (intracellular)

723. MNXR20792_i
   (S)-4,5-dihydroxypentane-2,3-dione <-> (2S,4S)-2-methyl-2,4-dihydroxydihydrofuran-3-one  (intracellular)

724. MNXR20794_i
   H2O + (2S,4S)-2-methyl-2,4-dihydroxydihydrofuran-3-one <-> (2S,4S)-2-methyl-2,3,3,4-tetrahydroxytetrahydrofuran  (intracellular)

725. MNXR24544_i, EC 2.3.1.-
   a (R)-3-hydroxylignoceroyl-[acp] <-> a trans-tetracos-2-enoyl-[acp] + H2O  (intracellular)

726. MNXR63184_i
   2-acylglycerol <-> a monoacylglycerol  (intracellular)

727. MNXR24494_i, EC 2.3.1.-
   a (R)-3-hydroxyarachidoyl-[acp] <-> a trans-eicos-2-enoyl-[acp] + H2O  (intracellular)

728. MNXR62124_i
   (S)-4,5-dihydroxypentane-2,3-dione <-> (2R,4S)-2-methyl-2,4-dihydroxydihydrofuran-3-one  (intracellular)

729. MNXR62125_i
   H2O + (2R,4S)-2-methyl-2,4-dihydroxydihydrofuran-3-one <-> (2R,4S)-2-methyltetrahydrofuran-2,3,3,4-tetrol  (intracellular)

730. MNXR24324_i, EC 3.1.13.1
   AMP + RNase II substrate with no poly-A tail <-> RNase II poly-A substrate mRNA  (intracellular)
   Genes: MetaCyc_GHYZ_1916_MONOMER or MetaCyc_GHYZ_2563_MONOMER or MetaCyc_GHYZ_2783_MONOMER or MetaCyc_GHYZ_2438_MONOMER or MetaCyc_GHYZ_3854_MONOMER

731. MNXR58824_i, EC 2.7.1.167
   H(+) + D-glycero-beta-D-manno-heptose 1,7-bisphosphate + ADP <-> D-glycero-D-manno-heptose 7-phosphate + ATP  (intracellular)
   Genes: MetaCyc_GHYZ_800_MONOMER

732. D-glycero-beta-D-manno-heptose-7-phosphate aldose-ketose-isomerase, EC 5.3.1.28
   sedoheptulose 7-phosphate(2-) <-> D-glycero-D-manno-heptose 7-phosphate  (intracellular)
   Genes: MetaCyc_GHYZ_801_MONOMER or MetaCyc_GHYZ_2517_MONOMER

733. MNXR61880_i, EC 2.3.2.8
   protein polypeptide chain + Arg-tRNA(Arg) <-> tRNA(Arg) + a [protein]-L-arginine  (intracellular)
   Genes: MetaCyc_GHYZ_1791_MONOMER

734. MNXR20475_i, EC 2.7.1.95
   H(+) + a kanamycin-3-phosphate + ADP <-> kanamycins + ATP  (intracellular)
   Genes: MetaCyc_GHYZ_2250_MONOMER or MetaCyc_GHYZ_3573_MONOMER

735. MNXR22398_i
   2,3-diketogulonate <-> 2-carboxy-L-xylonolactone  (intracellular)

736. MNXR22399_i
   H2O + 2-carboxy-L-xylonolactone <-> H(+) + 2-carboxy-L-threo-pentonate  (intracellular)

737. MNXR20666_i, EC 3.1.3.48
   H2O + a protein-L-tyrosine phosphate <-> a [protein]-L-tyrosine + phosphate  (intracellular)
   Genes: MetaCyc_GHYZ_1773_MONOMER

738. MNXR22400_i
   cyclic- 3,4-O-oxalyl-L-threonate <-> cyclic-2,3-O-oxalyl-L-threonate  (intracellular)

739. ATP:1,6-anhydro-N-acetylmuramate 6-phosphotransferase, EC 2.7.1.170
   H2O + 1,6-anhydro-N-acetyl-beta-muramate + ATP <-> H(+) + N-acetyl-beta-muramate 6-phosphate + ADP  (intracellular)
   Genes: MetaCyc_GHYZ_699_MONOMER

740. MNXR36895_i, EC 3.2.1.36
   H2O + hyaluronate <-> hyaluronate β1,4 oligosaccharide  (intracellular)
   Genes: MetaCyc_GHYZ_3536_MONOMER

741. MNXR37434_i, EC 3.2.1.35
   H2O + chondroitin sulfate <-> chondroitin sulfate disaccharide  (intracellular)
   Genes: MetaCyc_GHYZ_3536_MONOMER

742. MNXR62226_i, EC 4.1.2.25
   glycolaldehyde + 2-amino-6-(hydroxymethyl)-7,8-dihydropteridin-4-ol <-> 7,8-dihydromonapterin  (intracellular)
   Genes: MetaCyc_GHYZ_667_MONOMER

743. MNXR24139_i, EC 3.2.2.23
   an AP(apurinic or apyrimidinic) site created by glycosylic bond cleavage <-> a damaged DNA (purine or pyrimidine)  (intracellular)
   Genes: MetaCyc_GHYZ_3811_MONOMER

744. MNXR37433_i, EC 3.2.1.35
   H2O + dermatan sulfate <-> dermatan sulfate disaccharide  (intracellular)
   Genes: MetaCyc_GHYZ_3536_MONOMER

745. MNXR19655_i, EC 3.1.22.4
   DNA combined with exogenous DNA to form a recombinational junction <-> resolution of recombinational junction formation of two intact strands  (intracellular)
   Genes: MetaCyc_GHYZ_1742_MONOMER or MetaCyc_GHYZ_3825_MONOMER or MetaCyc_GHYZ_1740_MONOMER

746. MNXR36894_i, EC 3.2.1.35
   H2O + hyaluronate <-> hyaluronate  (intracellular)
   Genes: MetaCyc_GHYZ_3536_MONOMER

747. MNXR63873_i, EC 2.7.7.-
   single-stranded DNA <-> a short RNA Segment  (intracellular)
   Genes: MetaCyc_GHYZ_663_MONOMER

748. MNXR2316_i, EC 6.3.3.2
   (6R)-5,10-methenyltetrahydrofolate + ADP + phosphate <-> (6S)-5-formyltetrahydrofolate(2-) + ATP  (intracellular)
   Genes: MetaCyc_GHYZ_3497_MONOMER

749. MNXR23441_i
   6 H(+) + 5-hydroxy-6-methylpyridine-3,4-dicarboxylate <-> 5-formyl-3-hydroxy-2-methylpyidine-4-carboxylate + H2O  (intracellular)

750. MNXR23442_i
   H(+) + 4-pyridoxate <-> 5-formyl-3-hydroxy-2-methylpyidine-4-carboxylate  (intracellular)

751. MNXR22022_i, EC 3.1.1.1
   H2O + benzyl-6-hydroxy-2-cyclohexene-on-oyl <-> H(+) + benzyl alcohol + 6-hydroxy-2-cyclohexen-one-carboxylate  (intracellular)
   Genes: MetaCyc_GHYZ_259_MONOMER or MetaCyc_GHYZ_2300_MONOMER or MetaCyc_GHYZ_3348_MONOMER

752. MNXR22021_i, EC 3.1.1.1
   H2O + salicyl-6-hydroxy-2-cyclohexene-on-oyl <-> H(+) + salicyl alcohol + 6-hydroxy-2-cyclohexen-one-carboxylate  (intracellular)
   Genes: MetaCyc_GHYZ_259_MONOMER or MetaCyc_GHYZ_2300_MONOMER or MetaCyc_GHYZ_3348_MONOMER

753. N-(6-aminohexanoyl)-6-aminohexanoate amidohydrolase, EC 3.5.1.46
   H2O + N-(6-aminohexanoyl)-6-aminohexanoic acid zwitterion <-> 2 6-aminohexanoic acid zwitterion  (intracellular)
   Genes: MetaCyc_GHYZ_3342_MONOMER

754. MNXR1986_i, EC 3.1.2.2, 3.1.2.20
   H2O + myristoyl-CoA(4-) <-> H(+) + CoA + myristate  (intracellular)
   Genes: MetaCyc_GHYZ_3652_MONOMER

755. MNXR63918_i, EC 3.1.2.-
   H2O + 3-trans,5-cis-tetradecadienoyl-CoA <-> H(+) + CoA + 3-trans,5-cis-tetradecadienoate  (intracellular)
   Genes: MetaCyc_GHYZ_2480_MONOMER

756. BIOMASS_REACTION
   glycine + L-tyrosine zwitterion + L-aspartate(1-) + L-lysinium(1+) + L-threonine zwitterion + L-isoleucine zwitterion + L-leucine zwitterion + L-valine zwitterion + L-argininium(1+) + L-asparagine zwitterion + glutamate(1-) + L-glutamine zwitterion + L-proline + L-histidine zwitterion + L-alanine zwitterion + L-serine + L-cysteine zwitterion + L-methionine zwitterion + L-phenylalanine + L-tryptophan zwitterion + AMP + GMP(3-) + CMP + UMP(2-) + dAMP + dGMP(2-) + dCMP(2-) + dTMP + glycogen + ATP -> ADP + phosphate + biomass  (biomass)

757. MNXR20341_i, EC 3.6.1.11
   H2O + long chain polyphosphate <-> long chain polyphosphate + phosphate  (intracellular)
   Genes: MetaCyc_GHYZ_477_MONOMER

758. MNXR20651_i, EC 2.7.4.1
   ATP + long chain polyphosphate <-> long chain polyphosphate + ADP  (intracellular)
   Genes: MetaCyc_GHYZ_3639_MONOMER

759. MNXR63593_i, EC 1.11.1.7
   hydrogen peroxide + 2 Betanidin <-> betanidin quinone + 2 H2O + Betanidin  (intracellular)
   Genes: MetaCyc_GHYZ_256_MONOMER or MetaCyc_GHYZ_383_MONOMER or MetaCyc_GHYZ_1440_MONOMER

760. MNXR62052_i, EC 2.4.2.6
   a 2-deoxy-D-ribosyl-base + nucleobase <-> a 2-deoxy-D-ribosyl-base + nucleobase  (intracellular)
   Genes: MetaCyc_GHYZ_3029_MONOMER

761. MNXR19827_i, EC 3.4.11.-, 3.4.11.2, 3.4.21.-
   polypeptide <-> 2 polypeptide  (intracellular)
   Genes: MetaCyc_GHYZ_2114_MONOMER

762. MNXR20759_i, EC 5.3.2.5
   H(+) + 5-(methylsulfanyl)-2,3-dioxopentyl phosphate(2-) <-> 5-(methylsulfanyl)-2,3-dioxopentyl phosphate(2-)  (intracellular)
   Genes: MetaCyc_GHYZ_928_MONOMER